Transport in an organism or community that the file does not name (part 45 of 78)
Subsystem of HepG2_ecModel_batch (SysBioChalmers/EnzymeConstrained_humanModels), a genome-scale metabolic model of an organism or community that the file does not name. It holds 16366 reactions and 2061 genes.
The model file names no subsystems; reactions are grouped by the subsystem or pathway that their identifiers have in BiGG, VMH, KEGG or MetaCyc, so a group may be only a fragment of its pathway.

reaction | equation | compartment | EC | gene rule | PMID
draw_prot_Q8TDR2 | 58.051 prot_pool [peroxisome] => prot_Q8TDR2 [extracellular] | several | - | STK35 | -
HMR_9577No121: (No121) | pmet_HMR_9577 [cytosol] + 1.73611 prot_Q8TDR2 [extracellular] => ADP [cytosol] + phosphoprotein [cytosol] | several | - | - | -
draw_prot_Q8TDX6 | 61.2937 prot_pool [peroxisome] => prot_Q8TDX6 [extracellular] | several | - | CSGALNACT1 | -
HMR_7206No1: (No1) | pmet_HMR_7206 [Golgi apparatus] + 8.00512e-05 prot_Q8TDX6 [extracellular] => chondroitin sulfate precursor (GalNAc-GlcA-(Gal)2-Xyl-L-Ser (protein)) [Golgi apparatus] + UDP [Golgi apparatus] | several | - | - | -
HMR_7494No3: (No3) | 0.000298686 prot_Q8TDX6 [extracellular] + pmet_HMR_7494 [Golgi apparatus] => chondroitin sulfate E (GalNAc4,6diS-GlcA), precursor 4 [Golgi apparatus] + UDP [Golgi apparatus] | several | - | - | -
HMR_7496No3: (No3) | 0.000298686 prot_Q8TDX6 [extracellular] + pmet_HMR_7496 [Golgi apparatus] => chondroitin sulfate A (GalNAc4S-GlcA) and B (IdoA2S-GalNAc4S), precursor 3 [Golgi apparatus] + UDP [Golgi apparatus] | several | - | - | -
HMR_7521No3: (No3) | 0.000298686 prot_Q8TDX6 [extracellular] + pmet_HMR_7521 [Golgi apparatus] => chondroitin sulfate C (GalNAc6S-GlcA), precursor 3 [Golgi apparatus] + UDP [Golgi apparatus] | several | - | - | -
HMR_7536No3: (No3) | 0.000298686 prot_Q8TDX6 [extracellular] + pmet_HMR_7536 [Golgi apparatus] => chondroitin sulfate D (GlcNAc6S-GlcA2S), precursor 4 [Golgi apparatus] + UDP [Golgi apparatus] | several | - | - | -
draw_prot_Q8TDX7 | 34.5507 prot_pool [peroxisome] => prot_Q8TDX7 [extracellular] | several | - | NEK7 [unknown_645] | -
HMR_9577No180: (No180) | pmet_HMR_9577 [cytosol] + 1.73611 prot_Q8TDX7 [extracellular] => ADP [cytosol] + phosphoprotein [cytosol] | several | - | - | -
draw_prot_Q8TE04 | 64.3388 prot_pool [peroxisome] => prot_Q8TE04 [extracellular] | several | - | PANK1 | -
HMR_4714No3: (No3) | pmet_HMR_4714 [cytosol] + 0.000131027 prot_Q8TE04 [extracellular] => ADP [cytosol] + phosphopantetheine [cytosol] | several | - | - | -
HMR_4715No3: (No3) | 0.000131027 prot_Q8TE04 [extracellular] + pmet_HMR_4715 [mitochondria] => ADP [mitochondria] + phosphopantetheine [mitochondria] | several | - | - | -
HMR_4718No3: (No3) | 0.000131027 prot_Q8TE04 [extracellular] + pmet_HMR_4718 [cytosol] => ADP [cytosol] + D-4-phosphopantothenate [cytosol] | several | - | - | -
HMR_4730No3: (No3) | 1.09273 prot_Q8TE04 [extracellular] + pmet_HMR_4730 [cytosol] => ATP [cytosol] + N-pantothenoylcysteine [cytosol] | several | - | - | -
HMR_4716No1: (No1) | N-pantothenoylcysteine [cytosol] + 2.10438e-05 prot_Q92947 [extracellular] => CO2 [cytosol] + pantetheine [cytosol] | several | - | - | -
HMR_4731No3: (No3) | 1.09273 prot_Q8TE04 [extracellular] + pmet_HMR_4731 [mitochondria] => ATP [mitochondria] + N-pantothenoylcysteine [mitochondria] | several | - | - | -
HMR_4730_REVNo3: (reversible) (No3) | 0.000131027 prot_Q8TE04 [extracellular] + pmet_HMR_4730_REV [cytosol] => (R)-4-phosphopantothenoyl-cysteine [cytosol] + ADP [cytosol] | several | - | - | -
HMR_4731_REVNo3: (reversible) (No3) | 0.000131027 prot_Q8TE04 [extracellular] + pmet_HMR_4731_REV [mitochondria] => (R)-4-phosphopantothenoyl-cysteine [mitochondria] + ADP [mitochondria] | several | - | - | -
HMR_4733No1: (No1) | (R)-4-phosphopantothenoyl-cysteine [mitochondria] + 9.57854e-05 prot_Q96CD2 [extracellular] => CO2 [mitochondria] + phosphopantetheine [mitochondria] | several | - | - | -
draw_prot_Q8TE77 | 72.9951 prot_pool [peroxisome] => prot_Q8TE77 [extracellular] | several | - | SSH3 [unknown_646] | -
HMR_7618No50: (No50) | pmet_HMR_7618 [cytosol] + 1.07666e-06 prot_Q8TE77 [extracellular] => L-tyrosine [cytosol] + Pi [cytosol] | several | - | - | -
HMR_9578No51: (No51) | 1.07666e-06 prot_Q8TE77 [extracellular] + pmet_HMR_9578 [cytosol] => [protein] [cytosol] + Pi [cytosol] | several | - | - | -
draw_prot_Q8TE96 | 79.4755 prot_pool [peroxisome] => prot_Q8TE96 [extracellular] | several | - | DQX1 | -
HMR_6916No86: (No86) | pmet_HMR_6916 [mitochondria] + 8.16993e-06 prot_Q8TE96 [extracellular] => ATP [mitochondria] + 4 H+ [mitochondria] + H2O [mitochondria] | several | - | - | -
draw_prot_Q8TE99 | 55.2394 prot_pool [peroxisome] => prot_Q8TE99 [extracellular] | several | - | PXYLP1 [unknown_647] | -
HMR_4270No3: (No3) | pmet_HMR_4270 [cytosol] + 6.03865e-06 prot_Q8TE99 [extracellular] => NAD+ [cytosol] + Pi [cytosol] | several | - | - | -
HMR_6507No3: (No3) | 0.000337929 prot_Q8TE99 [extracellular] + pmet_HMR_6507 [cytosol] => Pi [cytosol] + riboflavin [cytosol] | several | - | - | -
draw_prot_Q8TED1 | 23.8807 prot_pool [peroxisome] => prot_Q8TED1 [extracellular] | several | - | GPX8 | -
HMR_4116No5: (No5) | pmet_HMR_4116 [cytosol] + 4.14594e-07 prot_Q8TED1 [extracellular] => GSSG [cytosol] + 2 H2O [cytosol] | several | - | - | -
HMR_4121No5: (No5) | 4.14594e-07 prot_Q8TED1 [extracellular] + pmet_HMR_4121 [mitochondria] => GSSG [mitochondria] + 2 H2O [mitochondria] | several | - | - | -
HMR_2441No3: (No3) | 4.14594e-07 prot_Q8TED1 [extracellular] + pmet_HMR_2441 [cytosol] => 13(S)-HODE [cytosol] + H2O [cytosol] + NADP+ [cytosol] | several | - | - | -
HMR_0960No3: (No3) | 1.36066e-06 prot_Q8TED1 [extracellular] + pmet_HMR_0960 [cytosol] => 5(S)-HETE [cytosol] + GSSG [cytosol] + H2O [cytosol] | several | - | - | -
HMR_0963No3: (No3) | 1.36066e-06 prot_Q8TED1 [extracellular] + pmet_HMR_0963 [mitochondria] => 5(S)-HETE [mitochondria] + GSSG [mitochondria] + H2O [mitochondria] | several | - | - | -
HMR_1043No3: (No3) | 4.14594e-07 prot_Q8TED1 [extracellular] + pmet_HMR_1043 [cytosol] => hepoxilin A3 [cytosol] | several | - | - | -
HMR_1048No3: (No3) | 4.14594e-07 prot_Q8TED1 [extracellular] + pmet_HMR_1048 [peroxisome] => hepoxilin A3 [peroxisome] | several | - | - | -
HMR_1049No3: (No3) | 4.14594e-07 prot_Q8TED1 [extracellular] + pmet_HMR_1049 [endoplasmic reticulum] => hepoxilin A3 [endoplasmic reticulum] | several | - | - | -
HMR_1043_REVNo3: (reversible) (No3) | 4.14594e-07 prot_Q8TED1 [extracellular] + pmet_HMR_1043_REV [cytosol] => 12(S)-HPETE [cytosol] | several | - | - | -
HMR_1048_REVNo3: (reversible) (No3) | 4.14594e-07 prot_Q8TED1 [extracellular] + pmet_HMR_1048_REV [peroxisome] => 12(S)-HPETE [peroxisome] | several | - | - | -
HMR_1049_REVNo3: (reversible) (No3) | 4.14594e-07 prot_Q8TED1 [extracellular] + pmet_HMR_1049_REV [endoplasmic reticulum] => 12(S)-HPETE [endoplasmic reticulum] | several | - | - | -
draw_prot_Q8TEK3 | 184.852 prot_pool [peroxisome] => prot_Q8TEK3 [extracellular] | several | - | DOT1L | -
HMR_6975No5: (No5) | pmet_HMR_6975 [cytosol] + 0.0455373 prot_Q8TEK3 [extracellular] => N6-methyl-L-lysine [cytosol] + SAH [cytosol] | several | - | - | -
HMR_6976No5: (No5) | 0.0455373 prot_Q8TEK3 [extracellular] + pmet_HMR_6976 [cytosol] => N6,N6-dimethyl-L-lysine [cytosol] + SAH [cytosol] | several | - | - | -
HMR_6977No5: (No5) | 0.0455373 prot_Q8TEK3 [extracellular] + pmet_HMR_6977 [cytosol] => N6,N6,N6-trimethyl-L-lysine [cytosol] + SAH [cytosol] | several | - | - | -
HMR_8025No5: (No5) | 0.0455373 prot_Q8TEK3 [extracellular] + pmet_HMR_8025 [nucleus] => histone-N6-methyl-L-lysine [nucleus] + SAH [nucleus] | several | - | - | -
HMR_8026No5: (No5) | 0.0455373 prot_Q8TEK3 [extracellular] + pmet_HMR_8026 [nucleus] => N6,N6-dimethyl-L-lysine [nucleus] + SAH [nucleus] | several | - | - | -
HMR_8027No5: (No5) | 0.0455373 prot_Q8TEK3 [extracellular] + pmet_HMR_8027 [nucleus] => N6,N6,N6-trimethyl-L-lysine [nucleus] + SAH [nucleus] | several | - | - | -
draw_prot_Q8TEM1 | 205.11 prot_pool [peroxisome] => prot_Q8TEM1 [extracellular] | several | - | NUP210 | -
HMR_7796No15: (No15) | pmet_HMR_7796 [cytosol] + 7.01459e-10 prot_Q8TEM1 [extracellular] => UTP [nucleus] | several | - | - | -
HMR_7796_REVNo15: (reversible) (No15) | 7.01459e-10 prot_Q8TEM1 [extracellular] + pmet_HMR_7796_REV [nucleus] => UTP [cytosol] | several | - | - | -
draw_prot_Q8TEQ8 | 118.698 prot_pool [peroxisome] => prot_Q8TEQ8 [extracellular] | several | - | PIGO | -
HMR_8393No2: (No2) | pmet_HMR_8393 [endoplasmic reticulum] + 2.89352e-08 prot_Q8TEQ8 [extracellular] => 1,2-diacylglycerol-LD-PE pool [endoplasmic reticulum] + em3gacpail heparan sulfate [endoplasmic reticulum] | several | - | - | -
HMR_8396No2: (No2) | 2.89352e-08 prot_Q8TEQ8 [extracellular] + pmet_HMR_8396 [endoplasmic reticulum] => 1,2-diacylglycerol-LD-PE pool [endoplasmic reticulum] + em2emgacpail heparan sulfate [endoplasmic reticulum] | several | - | - | -
HMR_8401No2: (No2) | 2.89352e-08 prot_Q8TEQ8 [extracellular] + pmet_HMR_8401 [endoplasmic reticulum] => 1,2-diacylglycerol-LD-PE pool [endoplasmic reticulum] + mem2emgacpail heparan sulfate [endoplasmic reticulum] | several | - | - | -
draw_prot_Q8TET4 | 104.333 prot_pool [peroxisome] => prot_Q8TET4 [extracellular] | several | - | GANC | -
draw_prot_Q8WTR2 | 24.1942 prot_pool [peroxisome] => prot_Q8WTR2 [extracellular] | several | - | DUSP19 | -
HMR_7618No45: (No45) | pmet_HMR_7618 [cytosol] + 1.07666e-06 prot_Q8WTR2 [extracellular] => L-tyrosine [cytosol] + Pi [cytosol] | several | - | - | -
HMR_9578No42: (No42) | 1.07666e-06 prot_Q8WTR2 [extracellular] + pmet_HMR_9578 [cytosol] => [protein] [cytosol] + Pi [cytosol] | several | - | - | -
draw_prot_Q8WTS1 | 39.0953 prot_pool [peroxisome] => prot_Q8WTS1 [extracellular] | several | - | ABHD5 [unknown_648] | -
HMR_0588No1: (No1) | pmet_HMR_0588 [cytosol] + 1.41723e-07 prot_Q8WTS1 [extracellular] => CoA [cytosol] + phosphatidate-LD-TAG pool [cytosol] | several | - | - | -
HMR_0580No1: (No1) | 1.41723e-07 prot_Q8WTS1 [extracellular] + pmet_HMR_0580 [mitochondria] => CoA [mitochondria] + phosphatidate-CL pool [mitochondria] | several | - | - | -
HMR_0589No1: (No1) | 1.41723e-07 prot_Q8WTS1 [extracellular] + pmet_HMR_0589 [cytosol] => CoA [cytosol] + phosphatidate-LD-PC pool [cytosol] | several | - | - | -
HMR_0590No1: (No1) | 1.41723e-07 prot_Q8WTS1 [extracellular] + pmet_HMR_0590 [cytosol] => CoA [cytosol] + phosphatidate-LD-PE pool [cytosol] | several | - | - | -
HMR_0591No1: (No1) | 1.41723e-07 prot_Q8WTS1 [extracellular] + pmet_HMR_0591 [cytosol] => CoA [cytosol] + phosphatidate-LD-PS pool [cytosol] | several | - | - | -
HMR_0592No1: (No1) | 1.41723e-07 prot_Q8WTS1 [extracellular] + pmet_HMR_0592 [cytosol] => CoA [cytosol] + phosphatidate-LD-PI pool [cytosol] | several | - | - | -
HMR_0593No1: (No1) | 1.41723e-07 prot_Q8WTS1 [extracellular] + pmet_HMR_0593 [cytosol] => CoA [cytosol] + phosphatidate-LD-SM pool [cytosol] | several | - | - | -
HMR_0594No1: (No1) | 1.41723e-07 prot_Q8WTS1 [extracellular] + pmet_HMR_0594 [cytosol] => CoA [cytosol] + phosphatidate-bile-PC pool [cytosol] | several | - | - | -
draw_prot_Q8WTZ4 | 22.6222 prot_pool [peroxisome] => prot_Q8WTZ4 [extracellular] | several | - | CA5BP1 [unknown_649] | -
HMR_3956No1: (No1) | pmet_HMR_3956 [mitochondria] + 6.61376e-11 prot_Q8WTZ4 [extracellular] => H+ [mitochondria] + HCO3- [mitochondria] | several | - | - | -
HMR_3955No4: (No4) | 6.61376e-11 prot_Q8WTZ4 [extracellular] + pmet_HMR_3955 [cytosol] => H+ [cytosol] + HCO3- [cytosol] | several | - | - | -
HMR_5406No4: (No4) | 6.61376e-11 prot_Q8WTZ4 [extracellular] + pmet_HMR_5406 [cytosol] => carbonate [cytosol] | several | - | - | -
HMR_8751No1: (No1) | 6.61376e-11 prot_Q8WTZ4 [extracellular] + pmet_HMR_8751 [mitochondria] => carbonate [mitochondria] | several | - | - | -
HMR_0190No6: (No6) | 6.61376e-11 prot_Q8WTZ4 [extracellular] + pmet_HMR_0190 [cytosol] => ADP [cytosol] + lauric acid [extracellular] + Pi [cytosol] | several | - | - | -
HMR_5406_REVNo4: (reversible) (No4) | 6.61376e-11 prot_Q8WTZ4 [extracellular] + pmet_HMR_5406_REV [cytosol] => CO2 [cytosol] + H2O [cytosol] | several | - | - | -
HMR_8751_REVNo1: (reversible) (No1) | 6.61376e-11 prot_Q8WTZ4 [extracellular] + pmet_HMR_8751_REV [mitochondria] => CO2 [mitochondria] + H2O [mitochondria] | several | - | - | -
draw_prot_Q8WUD6 | 45.0966 prot_pool [peroxisome] => prot_Q8WUD6 [extracellular] | several | - | CHPT1 | -
HMR_0468No1: (No1) | pmet_HMR_0468 [cytosol] + 0.995619 prot_Q8WUD6 [extracellular] => bile-PC pool [cytosol] + CMP [cytosol] | several | - | - | -
HMR_0625No1: (No1) | 0.995619 prot_Q8WUD6 [extracellular] + pmet_HMR_0625 [cytosol] => CMP [cytosol] + PC-LD pool [cytosol] | several | - | - | -
HMR_7600No1: (No1) | 0.995619 prot_Q8WUD6 [extracellular] + pmet_HMR_7600 [cytosol] => 1-radyl-2-acyl-sn-glycero-3-phosphocholine [cytosol] + CMP [cytosol] | several | - | - | -
draw_prot_Q8WUK0 | 22.8434 prot_pool [peroxisome] => prot_Q8WUK0 [extracellular] | several | - | PTPMT1 | -
HMR_7618No18: (No18) | pmet_HMR_7618 [cytosol] + 1.07666e-06 prot_Q8WUK0 [extracellular] => L-tyrosine [cytosol] + Pi [cytosol] | several | - | - | -
HMR_9578No16: (No16) | 1.07666e-06 prot_Q8WUK0 [extracellular] + pmet_HMR_9578 [cytosol] => [protein] [cytosol] + Pi [cytosol] | several | - | - | -
draw_prot_Q8WUM0 | 128.978 prot_pool [peroxisome] => prot_Q8WUM0 [extracellular] | several | - | NUP133 | -
HMR_7796No2: (No2) | pmet_HMR_7796 [cytosol] + 7.01459e-10 prot_Q8WUM0 [extracellular] => UTP [nucleus] | several | - | - | -
HMR_7796_REVNo2: (reversible) (No2) | 7.01459e-10 prot_Q8WUM0 [extracellular] + pmet_HMR_7796_REV [nucleus] => UTP [cytosol] | several | - | - | -
draw_prot_Q8WUY8 | 21.6503 prot_pool [peroxisome] => prot_Q8WUY8 [extracellular] | several | - | NAT14 | -
HMR_1088No4: (No4) | pmet_HMR_1088 [cytosol] + 9.4162e-06 prot_Q8WUY8 [extracellular] => acetyl-CoA [cytosol] + leukotriene E4 [cytosol] | several | - | - | -
HMR_1091No4: (No4) | 9.4162e-06 prot_Q8WUY8 [extracellular] + pmet_HMR_1091 [nucleus] => acetyl-CoA [nucleus] + leukotriene E4 [nucleus] | several | - | - | -
HMR_1088_REVNo4: (reversible) (No4) | 7.21501e-06 prot_Q8WUY8 [extracellular] + pmet_HMR_1088_REV [cytosol] => CoA [cytosol] + N-acetyl-LTE4 [cytosol] | several | - | - | -
HMR_1091_REVNo4: (reversible) (No4) | 7.21501e-06 prot_Q8WUY8 [extracellular] + pmet_HMR_1091_REV [nucleus] => CoA [nucleus] + N-acetyl-LTE4 [nucleus] | several | - | - | -
draw_prot_Q8WVB3 | 53.7894 prot_pool [peroxisome] => prot_Q8WVB3 [extracellular] | several | - | HEXDC | -
HMR_3988No2: (No2) | pmet_HMR_3988 [lysosome] + 2.00321e-07 prot_Q8WVB3 [extracellular] => 2 N-acetylglucosamine [lysosome] | several | - | - | -
HMR_7578No2: (No2) | 2.00321e-07 prot_Q8WVB3 [extracellular] + pmet_HMR_7578 [lysosome] => (alpha-D-mannosyl)2-beta-D-mannosyl-N-acetylglucosamine [lysosome] + 2 N-acetylglucosamine [lysosome] | several | - | - | -
HMR_7587No2: (No2) | 2.00321e-07 prot_Q8WVB3 [extracellular] + pmet_HMR_7587 [lysosome] => (alpha-D-mannosyl)2-beta-D-mannosyl-N-acetylglucosamine [lysosome] + 3 N-acetylglucosamine [lysosome] | several | - | - | -
HMR_0821No2: (No2) | 2.00321e-07 prot_Q8WVB3 [extracellular] + pmet_HMR_0821 [cytosol] => LacCer pool [cytosol] + N-acetylgalactosamine [cytosol] | several | - | - | -
HMR_0828No2: (No2) | 2.00321e-07 prot_Q8WVB3 [extracellular] + pmet_HMR_0828 [cytosol] => GM3 [cytosol] + N-acetylgalactosamine [cytosol] | several | - | - | -
HMR_0807No2: (No2) | 2.00321e-07 prot_Q8WVB3 [extracellular] + pmet_HMR_0807 [cytosol] => globotriaosylceramide [cytosol] + N-acetylgalactosamine [cytosol] | several | - | - | -
HMR_0804No2: (No2) | 2.00321e-07 prot_Q8WVB3 [extracellular] + pmet_HMR_0804 [lysosome] => galactose [lysosome] + LacCer pool [lysosome] | several | - | - | -
HMR_0808No2: (No2) | 2.00321e-07 prot_Q8WVB3 [extracellular] + pmet_HMR_0808 [lysosome] => globotriaosylceramide [lysosome] + N-acetylgalactosamine [lysosome] | several | - | - | -
HMR_0836No2: (No2) | 2.00321e-07 prot_Q8WVB3 [extracellular] + pmet_HMR_0836 [lysosome] => GM2A [lysosome] + GM3 [lysosome] + N-acetylgalactosamine [lysosome] | several | - | - | -
HMR_7503No4: (No4) | 2.00321e-07 prot_Q8WVB3 [extracellular] + pmet_HMR_7503 [lysosome] => chondroitin sulfate A (GalNAc4S-GlcA), degradation product 2 [lysosome] + N-acetylgalactosamine [lysosome] + sulfate [lysosome] | several | - | - | -
HMR_7504No2: (No2) | 2.00321e-07 prot_Q8WVB3 [extracellular] + pmet_HMR_7504 [lysosome] => chondroitin sulfate A (GalNAc4S-GlcA), degradation product 2 [lysosome] + N-acetylgalactosamine [lysosome] | several | - | - | -
HMR_7507No4: (No4) | 2.00321e-07 prot_Q8WVB3 [extracellular] + pmet_HMR_7507 [lysosome] => chondroitin sulfate A (GalNAc4S-GlcA), degradation product 5 [lysosome] + N-acetylgalactosamine [lysosome] | several | - | - | -
HMR_7515No4: (No4) | 2.00321e-07 prot_Q8WVB3 [extracellular] + pmet_HMR_7515 [lysosome] => chondroitin sulfate B - dermatan sulfate (IdoA2S-GalNAc4S), degradation product 2 [lysosome] + N-acetylgalactosamine [lysosome] + sulfate [lysosome] | several | - | - | -
HMR_7516No2: (No2) | 2.00321e-07 prot_Q8WVB3 [extracellular] + pmet_HMR_7516 [lysosome] => chondroitin sulfate B - dermatan sulfate (IdoA2S-GalNAc4S), degradation product 2 [lysosome] + N-acetylgalactosamine [lysosome] | several | - | - | -
HMR_7527No2: (No2) | 2.00321e-07 prot_Q8WVB3 [extracellular] + pmet_HMR_7527 [lysosome] => chondroitin sulfate C (GalNAc6S-GlcA), degradation product 2 [lysosome] + N-acetylgalactosamine [lysosome] + sulfate [lysosome] | several | - | - | -
HMR_7528No2: (No2) | 2.00321e-07 prot_Q8WVB3 [extracellular] + pmet_HMR_7528 [lysosome] => chondroitin sulfate C (GalNAc6S-GlcA), degradation product 2 [lysosome] + N-acetylgalactosamine [lysosome] | several | - | - | -
HMR_7531No2: (No2) | 2.00321e-07 prot_Q8WVB3 [extracellular] + pmet_HMR_7531 [lysosome] => chondroitin sulfate C (GalNAc6S-GlcA), degradation product 5 [lysosome] + N-acetylgalactosamine [lysosome] + sulfate [lysosome] | several | - | - | -
HMR_7532No2: (No2) | 2.00321e-07 prot_Q8WVB3 [extracellular] + pmet_HMR_7532 [lysosome] => chondroitin sulfate C (GalNAc6S-GlcA), degradation product 5 [lysosome] + N-acetylgalactosamine [lysosome] | several | - | - | -
HMR_7543No2: (No2) | 2.00321e-07 prot_Q8WVB3 [extracellular] + pmet_HMR_7543 [lysosome] => chondroitin sulfate D (GlcNAc6S-GlcA2S), degradation product 2 [lysosome] + N-acetylgalactosamine [lysosome] + sulfate [lysosome] | several | - | - | -
HMR_7544No2: (No2) | 2.00321e-07 prot_Q8WVB3 [extracellular] + pmet_HMR_7544 [lysosome] => chondroitin sulfate D (GlcNAc6S-GlcA2S), degradation product 2 [lysosome] + N-acetylgalactosamine [lysosome] | several | - | - | -
HMR_7548No2: (No2) | 2.00321e-07 prot_Q8WVB3 [extracellular] + pmet_HMR_7548 [lysosome] => chondroitin sulfate D (GlcNAc6S-GlcA2S), degradation product 6 [lysosome] + N-acetylgalactosamine [lysosome] + sulfate [lysosome] | several | - | - | -
HMR_7549No2: (No2) | 2.00321e-07 prot_Q8WVB3 [extracellular] + pmet_HMR_7549 [lysosome] => chondroitin sulfate D (GlcNAc6S-GlcA2S), degradation product 6 [lysosome] + N-acetylgalactosamine [lysosome] | several | - | - | -
HMR_7559No4: (No4) | 2.00321e-07 prot_Q8WVB3 [extracellular] + pmet_HMR_7559 [lysosome] => chondroitin sulfate E (GalNAc4,6diS-GlcA), degradation product 3 [lysosome] + N-acetylgalactosamine [lysosome] + 2 sulfate [lysosome] | several | - | - | -
HMR_7561No2: (No2) | 2.00321e-07 prot_Q8WVB3 [extracellular] + pmet_HMR_7561 [lysosome] => chondroitin sulfate E (GalNAc4,6diS-GlcA), degradation product 3 [lysosome] + N-acetylgalactosamine [lysosome] | several | - | - | -
HMR_7563No2: (No2) | 2.00321e-07 prot_Q8WVB3 [extracellular] + pmet_HMR_7563 [lysosome] => chondroitin sulfate E (GalNAc4,6diS-GlcA), degradation product 7 [lysosome] + N-acetylgalactosamine [lysosome] + 2 sulfate [lysosome] | several | - | - | -
HMR_7566No2: (No2) | 2.00321e-07 prot_Q8WVB3 [extracellular] + pmet_HMR_7566 [lysosome] => chondroitin sulfate E (GalNAc4,6diS-GlcA), degradation product 7 [lysosome] + N-acetylgalactosamine [lysosome] | several | - | - | -
HMR_7572No2: (No2) | 2.00321e-07 prot_Q8WVB3 [extracellular] + pmet_HMR_7572 [lysosome] => hyaluronan biosynthesis, precursor 1 [lysosome] + N-acetylglucosamine [lysosome] | several | - | - | -
HMR_7382No2: (No2) | 2.00321e-07 prot_Q8WVB3 [extracellular] + pmet_HMR_7382 [lysosome] => keratan sulfate I, degradation product 8 [lysosome] + 2 N-acetylglucosamine [lysosome] + sulfate [lysosome] | several | - | - | -
HMR_7383No2: (No2) | 2.00321e-07 prot_Q8WVB3 [extracellular] + pmet_HMR_7383 [lysosome] => keratan sulfate I, degradation product 8 [lysosome] + 2 N-acetylglucosamine [lysosome] | several | - | - | -
HMR_7386No2: (No2) | 2.00321e-07 prot_Q8WVB3 [extracellular] + pmet_HMR_7386 [lysosome] => keratan sulfate I, degradation product 11 [lysosome] + N-acetylglucosamine [lysosome] | several | - | - | -
HMR_7387No2: (No2) | 2.00321e-07 prot_Q8WVB3 [extracellular] + pmet_HMR_7387 [lysosome] => keratan sulfate I, degradation product 11 [lysosome] + N-acetylglucosamine [lysosome] + sulfate [lysosome] | several | - | - | -
HMR_7390No2: (No2) | 2.00321e-07 prot_Q8WVB3 [extracellular] + pmet_HMR_7390 [lysosome] => keratan sulfate I, degradation product 14 [lysosome] + N-acetylglucosamine [lysosome] | several | - | - | -
HMR_7391No2: (No2) | 2.00321e-07 prot_Q8WVB3 [extracellular] + pmet_HMR_7391 [lysosome] => keratan sulfate I, degradation product 14 [lysosome] + N-acetylglucosamine [lysosome] + sulfate [lysosome] | several | - | - | -
HMR_7394No2: (No2) | 2.00321e-07 prot_Q8WVB3 [extracellular] + pmet_HMR_7394 [lysosome] => keratan sulfate I, degradation product 17 [lysosome] + N-acetylglucosamine [lysosome] | several | - | - | -
HMR_7395No2: (No2) | 2.00321e-07 prot_Q8WVB3 [extracellular] + pmet_HMR_7395 [lysosome] => keratan sulfate I, degradation product 17 [lysosome] + N-acetylglucosamine [lysosome] + sulfate [lysosome] | several | - | - | -
HMR_7398No2: (No2) | 2.00321e-07 prot_Q8WVB3 [extracellular] + pmet_HMR_7398 [lysosome] => keratan sulfate I, degradation product 20 [lysosome] + N-acetylglucosamine [lysosome] + sulfate [lysosome] | several | - | - | -
HMR_7399No2: (No2) | 2.00321e-07 prot_Q8WVB3 [extracellular] + pmet_HMR_7399 [lysosome] => keratan sulfate I, degradation product 20 [lysosome] + N-acetylglucosamine [lysosome] | several | - | - | -
HMR_7402No2: (No2) | 2.00321e-07 prot_Q8WVB3 [extracellular] + pmet_HMR_7402 [lysosome] => keratan sulfate I, degradation product 23 [lysosome] + N-acetylglucosamine [lysosome] | several | - | - | -
HMR_7403No2: (No2) | 2.00321e-07 prot_Q8WVB3 [extracellular] + pmet_HMR_7403 [lysosome] => keratan sulfate I, degradation product 23 [lysosome] + N-acetylglucosamine [lysosome] + sulfate [lysosome] | several | - | - | -
HMR_7406No2: (No2) | 2.00321e-07 prot_Q8WVB3 [extracellular] + pmet_HMR_7406 [lysosome] => keratan sulfate I, degradation product 26 [lysosome] + N-acetylglucosamine [lysosome] | several | - | - | -
HMR_7407No2: (No2) | 2.00321e-07 prot_Q8WVB3 [extracellular] + pmet_HMR_7407 [lysosome] => keratan sulfate I, degradation product 26 [lysosome] + N-acetylglucosamine [lysosome] + sulfate [lysosome] | several | - | - | -
HMR_7410No2: (No2) | 2.00321e-07 prot_Q8WVB3 [extracellular] + pmet_HMR_7410 [lysosome] => keratan sulfate I, degradation product 29 [lysosome] + N-acetylglucosamine [lysosome] | several | - | - | -
HMR_7411No2: (No2) | 2.00321e-07 prot_Q8WVB3 [extracellular] + pmet_HMR_7411 [lysosome] => keratan sulfate I, degradation product 29 [lysosome] + N-acetylglucosamine [lysosome] + sulfate [lysosome] | several | - | - | -
HMR_7414No2: (No2) | 2.00321e-07 prot_Q8WVB3 [extracellular] + pmet_HMR_7414 [lysosome] => keratan sulfate I, degradation product 32 [lysosome] + N-acetylglucosamine [lysosome] | several | - | - | -
HMR_7415No2: (No2) | 2.00321e-07 prot_Q8WVB3 [extracellular] + pmet_HMR_7415 [lysosome] => keratan sulfate I, degradation product 32 [lysosome] + N-acetylglucosamine [lysosome] + sulfate [lysosome] | several | - | - | -
HMR_7418No2: (No2) | 2.00321e-07 prot_Q8WVB3 [extracellular] + pmet_HMR_7418 [lysosome] => keratan sulfate I, degradation product 35 [lysosome] + N-acetylglucosamine [lysosome] + sulfate [lysosome] | several | - | - | -
HMR_7419No2: (No2) | 2.00321e-07 prot_Q8WVB3 [extracellular] + pmet_HMR_7419 [lysosome] => keratan sulfate I, degradation product 35 [lysosome] + N-acetylglucosamine [lysosome] | several | - | - | -
HMR_7422No2: (No2) | 2.00321e-07 prot_Q8WVB3 [extracellular] + pmet_HMR_7422 [lysosome] => keratan sulfate I, degradation product 38 [lysosome] + N-acetylglucosamine [lysosome] | several | - | - | -
HMR_7423No2: (No2) | 2.00321e-07 prot_Q8WVB3 [extracellular] + pmet_HMR_7423 [lysosome] => keratan sulfate I, degradation product 38 [lysosome] + N-acetylglucosamine [lysosome] + sulfate [lysosome] | several | - | - | -
HMR_7425No2: (No2) | 2.00321e-07 prot_Q8WVB3 [extracellular] + pmet_HMR_7425 [lysosome] => keratan sulfate I, degradation product 40 [lysosome] + N-acetylglucosamine [lysosome] | several | - | - | -
draw_prot_Q8WVQ1 | 44.8391 prot_pool [peroxisome] => prot_Q8WVQ1 [extracellular] | several | - | CANT1 [unknown_650] | -
HMR_3998No3: (No3) | pmet_HMR_3998 [cytosol] + 1.16713e-06 prot_Q8WVQ1 [extracellular] => AMP [cytosol] + Pi [cytosol] | several | - | - | -
HMR_4059No3: (No3) | 1.16713e-06 prot_Q8WVQ1 [extracellular] + pmet_HMR_4059 [endoplasmic reticulum] => Pi [endoplasmic reticulum] + UMP [endoplasmic reticulum] | several | - | - | -
HMR_8485No1: (No1) | 1.16713e-06 prot_Q8WVQ1 [extracellular] + pmet_HMR_8485 [Golgi apparatus] => Pi [Golgi apparatus] + UMP [Golgi apparatus] | several | - | - | -
HMR_6916No115: (No115) | 1.16713e-06 prot_Q8WVQ1 [extracellular] + pmet_HMR_6916 [mitochondria] => ATP [mitochondria] + 4 H+ [mitochondria] + H2O [mitochondria] | several | - | - | -
draw_prot_Q8WVX9 | 59.3561 prot_pool [peroxisome] => prot_Q8WVX9 [extracellular] | several | - | FAR1 | -
HMR_0703No2: (No2) | pmet_HMR_0703 [peroxisome] + 1.29199e-06 prot_Q8WVX9 [extracellular] => CoA [peroxisome] + hexadecanol [peroxisome] + 2 NADP+ [peroxisome] | several | - | - | -
draw_prot_Q8WVY7 | 36.8042 prot_pool [peroxisome] => prot_Q8WVY7 [extracellular] | several | - | UBLCP1 | -
HMR_9578No46: (No46) | pmet_HMR_9578 [cytosol] + 1.63399e-06 prot_Q8WVY7 [extracellular] => [protein] [cytosol] + Pi [cytosol] | several | - | - | -
draw_prot_Q8WWQ2 | 66.5958 prot_pool [peroxisome] => prot_Q8WWQ2 [extracellular] | several | - | HPSE2 [unknown_651] | -
HMR_7225No1: (No1) | pmet_HMR_7225 [lysosome] + 7.93651e-05 prot_Q8WWQ2 [extracellular] => L-serine [lysosome] + heparan sulfate, free chain [lysosome] | several | - | - | -
draw_prot_Q8WWR8 | 51.5721 prot_pool [peroxisome] => prot_Q8WWR8 [extracellular] | several | - | NEU4 [unknown_652] | -
HMR_7576No4: (No4) | pmet_HMR_7576 [lysosome] + 1.20773e-05 prot_Q8WWR8 [extracellular] => l2n2m2mn [lysosome] + 2 N-acetylneuraminate [lysosome] | several | - | - | -
HMR_0825No2: (No2) | 1.20773e-05 prot_Q8WWR8 [extracellular] + pmet_HMR_0825 [cytosol] => LacCer pool [cytosol] + N-acetylneuraminate [cytosol] | several | - | - | -
HMR_0838No2: (No2) | 1.20773e-05 prot_Q8WWR8 [extracellular] + pmet_HMR_0838 [cytosol] => GM1 [cytosol] + N-acetylneuraminate [cytosol] | several | - | - | -
HMR_0845No2: (No2) | 1.20773e-05 prot_Q8WWR8 [extracellular] + pmet_HMR_0845 [cytosol] => GD1b [cytosol] + N-acetylneuraminate [cytosol] | several | - | - | -
HMR_0847No2: (No2) | 1.20773e-05 prot_Q8WWR8 [extracellular] + pmet_HMR_0847 [cytosol] => GT1b [cytosol] + N-acetylneuraminate [cytosol] | several | - | - | -
HMR_0850No2: (No2) | 1.20773e-05 prot_Q8WWR8 [extracellular] + pmet_HMR_0850 [cytosol] => GA2 [cytosol] + N-acetylneuraminate [cytosol] | several | - | - | -
HMR_0826No2: (No2) | 1.20773e-05 prot_Q8WWR8 [extracellular] + pmet_HMR_0826 [lysosome] => LacCer pool [lysosome] + N-acetylneuraminate [lysosome] | several | - | - | -
draw_prot_Q8WWY3 | 55.4555 prot_pool [peroxisome] => prot_Q8WWY3 [extracellular] | several | - | PRPF31 | -
HMR_4440No2: (No2) | pmet_HMR_4440 [mitochondria] + 2.07297e-06 prot_Q8WWY3 [extracellular] => 5,10-methylene-THF [mitochondria] + NAD+ [mitochondria] | several | - | - | -
HMR_4440_REVNo2: (reversible) (No2) | 2.07297e-06 prot_Q8WWY3 [extracellular] + pmet_HMR_4440_REV [mitochondria] => 5,10-methenyl-THF [mitochondria] + NADH [mitochondria] | several | - | - | -
draw_prot_Q8WYL5 | 115.51 prot_pool [peroxisome] => prot_Q8WYL5 [extracellular] | several | - | SSH1 | -
HMR_7618No11: (No11) | pmet_HMR_7618 [cytosol] + 1.07666e-06 prot_Q8WYL5 [extracellular] => L-tyrosine [cytosol] + Pi [cytosol] | several | - | - | -
HMR_9578No8: (No8) | 1.07666e-06 prot_Q8WYL5 [extracellular] + pmet_HMR_9578 [cytosol] => [protein] [cytosol] + Pi [cytosol] | several | - | - | -
draw_prot_Q8WZ04 | 32.1547 prot_pool [peroxisome] => prot_Q8WZ04 [extracellular] | several | - | LRTOMT | -
HMR_6715No2: (No2) | pmet_HMR_6715 [cytosol] + 0.000280584 prot_Q8WZ04 [extracellular] => methyl-indole-3-acetate [cytosol] + SAH [cytosol] | several | - | - | -
HMR_6730No2: (No2) | 0.000280584 prot_Q8WZ04 [extracellular] + pmet_HMR_6730 [cytosol] => 3-O-methyldopa [cytosol] + SAH [cytosol] | several | - | - | -
HMR_6736No2: (No2) | 0.000280584 prot_Q8WZ04 [extracellular] + pmet_HMR_6736 [cytosol] => N-methylsalsolinol [cytosol] + SAH [cytosol] | several | - | - | -
HMR_6746No2: (No2) | 0.000280584 prot_Q8WZ04 [extracellular] + pmet_HMR_6746 [cytosol] => L-metanephrine [cytosol] + SAH [cytosol] | several | - | - | -
HMR_6750No2: (No2) | 0.000280584 prot_Q8WZ04 [extracellular] + pmet_HMR_6750 [cytosol] => normetanephrine [cytosol] + SAH [cytosol] | several | - | - | -
HMR_6755No2: (No2) | 0.000280584 prot_Q8WZ04 [extracellular] + pmet_HMR_6755 [cytosol] => SAH [cytosol] + vanillylmandelate [cytosol] | several | - | - | -
HMR_6762No2: (No2) | 0.000280584 prot_Q8WZ04 [extracellular] + pmet_HMR_6762 [cytosol] => homovanillate [cytosol] + SAH [cytosol] | several | - | - | -
HMR_6763No2: (No2) | 0.00146199 prot_Q8WZ04 [extracellular] + pmet_HMR_6763 [cytosol] => 3-methoxytyramine [cytosol] + SAH [cytosol] | several | - | - | -
HMR_6788No2: (No2) | 0.000280584 prot_Q8WZ04 [extracellular] + pmet_HMR_6788 [cytosol] => N-methyltyramine [cytosol] + SAH [cytosol] | several | - | - | -
HMR_2044No2: (No2) | 0.000280584 prot_Q8WZ04 [extracellular] + pmet_HMR_2044 [cytosol] => 2-hydroxyestradiol-17beta [cytosol] + SAM [cytosol] | several | - | - | -
HMR_2045No2: (No2) | 0.000280584 prot_Q8WZ04 [extracellular] + pmet_HMR_2045 [cytosol] => 2-methoxyestradiol-17beta [cytosol] + SAH [cytosol] | several | - | - | -
HMR_2048No2: (No2) | 0.000280584 prot_Q8WZ04 [extracellular] + pmet_HMR_2048 [cytosol] => 4-methoxy-17beta-estradiol [cytosol] + SAH [cytosol] | several | - | - | -
HMR_2052No2: (No2) | 0.000280584 prot_Q8WZ04 [extracellular] + pmet_HMR_2052 [cytosol] => 4-methoxyestrone [cytosol] + SAH [cytosol] | several | - | - | -
HMR_2058No2: (No2) | 0.000280584 prot_Q8WZ04 [extracellular] + pmet_HMR_2058 [cytosol] => 2-methoxyestrone [cytosol] + SAH [cytosol] | several | - | - | -
HMR_2059No2: (No2) | 0.000280584 prot_Q8WZ04 [extracellular] + pmet_HMR_2059 [endoplasmic reticulum] => 2-methoxyestrone [endoplasmic reticulum] + SAH [endoplasmic reticulum] | several | - | - | -
HMR_2060No2: (No2) | 0.000280584 prot_Q8WZ04 [extracellular] + pmet_HMR_2060 [cytosol] => 2-hydroxyestrone [cytosol] + SAM [cytosol] | several | - | - | -
HMR_6755_REVNo2: (reversible) (No2) | 0.000280584 prot_Q8WZ04 [extracellular] + pmet_HMR_6755_REV [cytosol] => 3,4-dihydroxymandelate [cytosol] + SAM [cytosol] | several | - | - | -
HMR_2044_REVNo2: (reversible) (No2) | 0.000280584 prot_Q8WZ04 [extracellular] + pmet_HMR_2044_REV [cytosol] => 2-hydroxy-3-methoxy-17beta-estradiol [cytosol] + SAH [cytosol] | several | - | - | -
HMR_2045_REVNo2: (reversible) (No2) | 0.000280584 prot_Q8WZ04 [extracellular] + pmet_HMR_2045_REV [cytosol] => 2-hydroxyestradiol-17beta [cytosol] + SAM [cytosol] | several | - | - | -
HMR_2048_REVNo2: (reversible) (No2) | 0.000280584 prot_Q8WZ04 [extracellular] + pmet_HMR_2048_REV [cytosol] => 4-hydroxy-17beta-estradiol [cytosol] + SAM [cytosol] | several | - | - | -
HMR_2052_REVNo2: (reversible) (No2) | 0.000280584 prot_Q8WZ04 [extracellular] + pmet_HMR_2052_REV [cytosol] => 4-hydroxyestrone [cytosol] + SAM [cytosol] | several | - | - | -
HMR_2058_REVNo2: (reversible) (No2) | 0.000280584 prot_Q8WZ04 [extracellular] + pmet_HMR_2058_REV [cytosol] => 2-hydroxyestrone [cytosol] + SAM [cytosol] | several | - | - | -
HMR_2059_REVNo2: (reversible) (No2) | 0.000280584 prot_Q8WZ04 [extracellular] + pmet_HMR_2059_REV [endoplasmic reticulum] => 2-hydroxyestrone [endoplasmic reticulum] + SAM [endoplasmic reticulum] | several | - | - | -
HMR_2060_REVNo2: (reversible) (No2) | 0.000280584 prot_Q8WZ04 [extracellular] + pmet_HMR_2060_REV [cytosol] => 2-hydroxy-3-methoxyestrone [cytosol] + SAH [cytosol] | several | - | - | -
draw_prot_Q8WZA1 | 75.2513 prot_pool [peroxisome] => prot_Q8WZA1 [extracellular] | several | - | POMGNT1 | -
HMR_0765No5: (No5) | pmet_HMR_0765 [endoplasmic reticulum] + 5.46162e-08 prot_Q8WZA1 [extracellular] => LacCer pool [endoplasmic reticulum] + UDP [endoplasmic reticulum] | several | - | - | -
HMR_0924No5: (No5) | 5.46162e-08 prot_Q8WZA1 [extracellular] + pmet_HMR_0924 [cytosol] => digalactosylceramide [cytosol] + UDP [cytosol] | several | - | - | -
HMR_0925No5: (No5) | 5.46162e-08 prot_Q8WZA1 [extracellular] + pmet_HMR_0925 [Golgi apparatus] => digalactosylceramide [Golgi apparatus] + UDP [Golgi apparatus] | several | - | - | -
HMR_0926No5: (No5) | 5.46162e-08 prot_Q8WZA1 [extracellular] + pmet_HMR_0926 [cytosol] => LacCer pool [cytosol] + UDP [cytosol] | several | - | - | -
draw_prot_Q92185 | 40.5187 prot_pool [peroxisome] => prot_Q92185 [extracellular] | several | - | ST8SIA1 | -
HMR_8179No1: (No1) | CMP-N-acetylneuraminate [Golgi apparatus] + GM3 [Golgi apparatus] + 0.0160333 prot_Q92185 [extracellular] => CMP [Golgi apparatus] + GD3 [Golgi apparatus] | several | - | - | -
HMR_0855No2: (No2) | 0.0160333 prot_Q92185 [extracellular] + pmet_HMR_0855 [cytosol] => CMP [cytosol] + GT3 [cytosol] | several | - | - | -
draw_prot_Q92499 | 82.4312 prot_pool [peroxisome] => prot_Q92499 [extracellular] | several | - | DDX1 [unknown_653] | -
draw_prot_Q92506 | 26.9736 prot_pool [peroxisome] => prot_Q92506 [extracellular] | several | - | HSD17B8 [unknown_654] | -
HMR_9804No16: (No16) | pmet_HMR_9804 [mitochondria] + 4.78927e-05 prot_Q92506 [extracellular] => H+ [mitochondria] + NADPH [mitochondria] + 3-oxopropionyl-CoA [mitochondria] | several | - | - | -
HMR_1098No16: (No16) | 4.78927e-05 prot_Q92506 [extracellular] + pmet_HMR_1098 [cytosol] => 15-oxo-lipoxin A4 [cytosol] + H+ [cytosol] + NADPH [cytosol] | several | - | - | -
HMR_7955No2: (No2) | 0.000406702 prot_Q92506 [extracellular] + pmet_HMR_7955 [endoplasmic reticulum] => NAD+ [endoplasmic reticulum] + testosterone [endoplasmic reticulum] | several | - | - | -
HMR_7968No5: (No5) | 5.44662e-07 prot_Q92506 [extracellular] + pmet_HMR_7968 [endoplasmic reticulum] => estradiol-17beta [endoplasmic reticulum] + NAD+ [endoplasmic reticulum] | several | - | - | -
HMR_1973No6: (No6) | 4.78927e-05 prot_Q92506 [extracellular] + pmet_HMR_1973 [cytosol] => NADP+ [cytosol] + testosterone [cytosol] | several | - | - | -
HMR_1974No6: (No6) | 4.78927e-05 prot_Q92506 [extracellular] + pmet_HMR_1974 [endoplasmic reticulum] => NADP+ [endoplasmic reticulum] + testosterone [endoplasmic reticulum] | several | - | - | -
HMR_2036No5: (No5) | 1.55183e-06 prot_Q92506 [extracellular] + pmet_HMR_2036 [cytosol] => estradiol-17beta [cytosol] + NADP+ [cytosol] | several | - | - | -
HMR_1813No16: (No16) | 4.78927e-05 prot_Q92506 [extracellular] + pmet_HMR_1813 [endoplasmic reticulum] => 5beta-cholestane-3alpha,7alpha,12alpha,24s,25-pentol [endoplasmic reticulum] + NADP+ [endoplasmic reticulum] | several | - | - | -
HMR_9804_REVNo16: (reversible) (No16) | 4.78927e-05 prot_Q92506 [extracellular] + pmet_HMR_9804_REV [mitochondria] => 3-hydroxypropionyl-CoA [mitochondria] + NADP+ [mitochondria] | several | - | - | -
HMR_1098_REVNo16: (reversible) (No16) | 4.78927e-05 prot_Q92506 [extracellular] + pmet_HMR_1098_REV [cytosol] => 13,14-dihydro-15-oxo-lipoxin A4 [cytosol] + NADP+ [cytosol] | several | - | - | -
HMR_1813_REVNo16: (reversible) (No16) | 4.78927e-05 prot_Q92506 [extracellular] + pmet_HMR_1813_REV [endoplasmic reticulum] => 3alpha,7alpha,12alpha,25-tetrahydroxy-5beta-cholestane-24-one [endoplasmic reticulum] + H+ [endoplasmic reticulum] + NADPH [endoplasmic reticulum] | several | - | - | -
draw_prot_Q92521 | 65.0558 prot_pool [peroxisome] => prot_Q92521 [extracellular] | several | - | PIGB | -
HMR_0765No4: (No4) | pmet_HMR_0765 [endoplasmic reticulum] + 5.46162e-08 prot_Q92521 [extracellular] => LacCer pool [endoplasmic reticulum] + UDP [endoplasmic reticulum] | several | - | - | -
HMR_0924No4: (No4) | 5.46162e-08 prot_Q92521 [extracellular] + pmet_HMR_0924 [cytosol] => digalactosylceramide [cytosol] + UDP [cytosol] | several | - | - | -
HMR_0925No4: (No4) | 5.46162e-08 prot_Q92521 [extracellular] + pmet_HMR_0925 [Golgi apparatus] => digalactosylceramide [Golgi apparatus] + UDP [Golgi apparatus] | several | - | - | -
HMR_0926No4: (No4) | 5.46162e-08 prot_Q92521 [extracellular] + pmet_HMR_0926 [cytosol] => LacCer pool [cytosol] + UDP [cytosol] | several | - | - | -
draw_prot_Q92523 | 87.8005 prot_pool [peroxisome] => prot_Q92523 [extracellular] | several | - | CPT1B [unknown_655] | -
HMR_0159No2: (No2) | pmet_HMR_0159 [cytosol] + 0.00574384 prot_Q92523 [extracellular] => CoA [cytosol] + O-butanoylcarnitine [cytosol] | several | - | - | -
HMR_2591No2: (No2) | 0.00574384 prot_Q92523 [extracellular] + pmet_HMR_2591 [cytosol] => acetyl-CoA [cytosol] + L-carnitine [cytosol] | several | - | - | -
HMR_2594No2: (No2) | 0.00574384 prot_Q92523 [extracellular] + pmet_HMR_2594 [cytosol] => L-carnitine [cytosol] + propanoyl-CoA [cytosol] | several | - | - | -
HMR_2599No2: (No2) | 0.00574384 prot_Q92523 [extracellular] + pmet_HMR_2599 [cytosol] => L-carnitine [cytosol] + malonyl-CoA [cytosol] | several | - | - | -
HMR_2602No2: (No2) | 0.00574384 prot_Q92523 [extracellular] + pmet_HMR_2602 [cytosol] => lauroyl-CoA [cytosol] + L-carnitine [cytosol] | several | - | - | -